One subsystem of EMBL GEMs Spiroplasma culicicola AES 1, a genome-scale metabolic model of Spiroplasma culicicola AES 1: 7 reactions.
The model file names no subsystems; reactions are grouped by the subsystem or pathway that their identifiers have in BiGG, VMH, KEGG or MetaCyc, so a group may be only a fragment of its pathway.

- Acetoacetyl-ACP + 11 H+ + 3 Malonyl-[acyl-carrier protein] + 8 NADPH → 3 Acyl carrier protein + 3 CO2 + Decanoyl-ACP (n-C10:0ACP) + 4 H2O + 8 NADP+ in the cytosol. Fatty acid biosynthesis (n-C10:0), no gene assigned.
- Decanoyl-ACP (n-C10:0ACP) + 3 H+ + Malonyl-[acyl-carrier protein] + 2 NADPH → Acyl carrier protein + CO2 + Dodecanoyl-ACP (n-C12:0ACP) + H2O + 2 NADP+ in the cytosol. Fatty acid biosynthesis (n-C12:0), no gene assigned.
- Dodecanoyl-ACP (n-C12:0ACP) + 3 H+ + Malonyl-[acyl-carrier protein] + 2 NADPH → Acyl carrier protein + CO2 + H2O + Myristoyl-ACP (n-C14:0ACP) + 2 NADP+ in the cytosol. Fatty acid biosynthesis (n-C14:0), no gene assigned.
- 3 H+ + Malonyl-[acyl-carrier protein] + Myristoyl-ACP (n-C14:0ACP) + 2 NADPH → Acyl carrier protein + CO2 + H2O + 2 NADP+ + Palmitoyl-ACP (n-C16:0ACP) in the cytosol. Fatty acid biosynthesis (n-C16:0), no gene assigned.
- 2 H+ + Malonyl-[acyl-carrier protein] + NADPH + Palmitoyl-ACP (n-C16:0ACP) → Acyl carrier protein + CO2 + H2O + NADP+ + Cis-octadec-11-enoyl-[acyl-carrier protein] (n-C18:1) in the cytosol. Fatty acid biosynthesis (n-C18:1), no gene assigned.
- 2 H+ + Malonyl-[acyl-carrier protein] + Myristoyl-ACP (n-C14:0ACP) + NADPH → Acyl carrier protein + CO2 + H2O + Cis-hexadec-9-enoyl-[acyl-carrier protein] (n-C16:1) + NADP+ in the cytosol. Fatty acid biosynthesis (n-C16:1), no gene assigned.
- 3 H+ + Malonyl-[acyl-carrier protein] + 2 NADPH + Octadecanoyl-ACP (n-C18:0ACP) → Acyl carrier protein + CO2 + H2O + 2 NADP+ + Eicosanoyl-ACP (n-C20:0) in the cytosol. Fatty acid biosynthesis (n-C20:0), no gene assigned.

Subsystem: Fatty acid synthesis